Pathway: D-Amino acid metabolism - Klebsiella variicola 342
KEGG pathway kpe00470
Organism: Klebsiella variicola 342 (Prokaryotes > Bacteria > Enterobacteria > Klebsiella)
Derived from the reference map by orthology, which does not show that the pathway is active here.
Class: Metabolism > Metabolism of other amino acids

Hydroxyproline degradation, trans-4-hydroxy-L-proline => 2-oxoglutarate (module M00948, complete in this genome):
Step 1: Hydroxyproline <=> cis-4-Hydroxy-D-proline (R03296, EC 5.1.1.8). Catalysed by 4-hydroxyproline epimerase: KPK_4825.
Step 2: cis-4-Hydroxy-D-proline => 1-Pyrroline-4-hydroxy-2-carboxylate. cis-4-Hydroxy-D-proline + Acceptor <=> 1-Pyrroline-4-hydroxy-2-carboxylate + Reduced acceptor (R11428, EC 1.5.99.-). Catalysed by D-hydroxyproline dehydrogenase subunit beta: KPK_4826; D-hydroxyproline dehydrogenase subunit alpha: KPK_4828; D-hydroxyproline dehydrogenase subunit gamma: KPK_4827.
Step 3: 1-Pyrroline-4-hydroxy-2-carboxylate => 2,5-Dioxopentanoate. 1-Pyrroline-4-hydroxy-2-carboxylate + H2O <=> 2,5-Dioxopentanoate + Ammonia (R02280, EC 3.5.4.22). Catalysed by 1-pyrroline-4-hydroxy-2-carboxylate deaminase: KPK_4823.
Step 4: 2,5-Dioxopentanoate => 2-Oxoglutarate. 2,5-Dioxopentanoate + NADP+ + H2O <=> 2-Oxoglutarate + NADPH + H+ (R00264, EC 1.2.1.26). Catalysed by 2,5-dioxopentanoate dehydrogenase: aldH (KPK_4822).

Further reactions:
- L-Arginine <=> D-Arginine (R00567, EC 5.1.1.10). Catalysed by amino-acid racemase: KPK_0861.
- L-Alanine <=> D-Alanine (R00401, EC 5.1.1.1). Catalysed by alanine racemase: alr_1 (KPK_1986), alr_2 (KPK_5235).
- D-Alanine => D-Alanyl-D-alanine. ATP + 2 D-Alanine <=> ADP + Orthophosphate + D-Alanyl-D-alanine (R01150, EC 6.3.2.4). Catalysed by D-alanine-D-alanine ligase: ddlB (KPK_4645), ddlA (KPK_4364).
- L-Glutamine <=> D-Glutamine (R00579, EC 5.1.1.10). Catalysed by amino-acid racemase: KPK_0861.
- D-Glutamine => D-Glutamate. D-Glutamine + H2O <=> D-Glutamate + Ammonia (R01579, EC 3.5.1.2). Catalysed by glutaminase: KPK_2743.
- D-Glutamate => UDP-N-acetylmuramoyl-L-alanyl-D-glutamate. ATP + UDP-N-acetylmuramoyl-L-alanine + D-Glutamate <=> ADP + Orthophosphate + UDP-N-acetylmuramoyl-L-alanyl-D-glutamate (R02783, EC 6.3.2.9). Catalysed by UDP-N-acetylmuramoylalanine--D-glutamate ligase: murD (KPK_4649).
- N-Acetyl-D-glutamate <=> N-Acetyl-L-glutamate (R13097, EC 5.1.1.25). Catalysed by L-Ala-D/L-Glu epimerase / N-acetyl-D-glutamate racemase: KPK_3105, KPK_3290.
- L-Glutamate <=> D-Glutamate (R00260, EC 5.1.1.3). Catalysed by glutamate racemase: murI (KPK_5425).
- L-Serine <=> D-Serine (R00589, EC 5.1.1.10). Catalysed by amino-acid racemase: KPK_0861.
- D-Serine <=> Pyruvate. D-Serine <=> Pyruvate + Ammonia (R00221, EC 4.3.1.18). Catalysed by D-serine dehydratase: dsdA (KPK_0019).
- L-Ornithine <=> D-Ornithine (R00672, EC 5.1.1.10). Catalysed by amino-acid racemase: KPK_0861.
- D-Phenylalanine => Phenylpyruvate. D-Phenylalanine + H2O + Quinone <=> Phenylpyruvate + Ammonia + Hydroquinone (R01374, EC 1.4.5.1). Catalysed by D-amino-acid dehydrogenase: dadA (KPK_1985), KPK_2146.
- L-Cysteine <=> D-Cysteine (R00903, EC 5.1.1.10). Catalysed by amino-acid racemase: KPK_0861.
- D-Cysteine => Pyruvate. D-Cysteine + H2O <=> Hydrogen sulfide + Ammonia + Pyruvate (R01874, EC 4.4.1.15). Catalysed by D-cysteine desulfhydrase: dcyD (KPK_1864).
- LL-2,6-Diaminoheptanedioate <=> meso-2,6-Diaminoheptanedioate (R02735, EC 5.1.1.7). Catalysed by diaminopimelate epimerase: KPK_2448, dapF (KPK_5370).
- meso-2,6-Diaminoheptanedioate => L-Lysine. meso-2,6-Diaminoheptanedioate <=> L-Lysine + CO2 (R00451, EC 4.1.1.20). Catalysed by diaminopimelate decarboxylase: lysA (KPK_0863).
- L-Lysine <=> D-Lysine (R00460, EC 5.1.1.10). Catalysed by amino-acid racemase: KPK_0861.

Modules complete in this genome:
- Hydroxyproline degradation, trans-4-hydroxy-L-proline => 2-oxoglutarate (M00948)
